Escherichia_coli_K12_SEED_model (yw595/SEED): Cobalamin synthesis
Organism: Escherichia coli K-12
5 reactions and 5 genes.

1. Nicotinate-nucleotide:dimethylbenzimidazole, EC 2.4.2.21
   Nicotinate ribonucleotide + Dimethylbenzimidazole ⇌ H+ + Niacin + alpha-Ribazole 5'-phosphate  (cytosol)
   Genes: peg.1965

2. alpha-ribazole 5-phosphate phosphatase, EC 3.1.3.73
   H2O + alpha-Ribazole 5'-phosphate → Phosphate + H+ + alpha-Ribazole  (cytosol)
   Genes: peg.639

3. Adenosylcobalamin 5'-phosphate synthase, EC 2.7.8.26
   alpha-Ribazole + Adenosylcobinamide-GDP ⇌ GMP + Calomide  (cytosol)
   Genes: peg.1966

4. ATP:cob(I)yrinic acid-a,c-diamide Cobeta-adenosyltransferase, EC 2.5.1.17
   ATP + Cob(I)yrinate diamide ⇌ Triphosphate + Adenosyl cobyrinate diamide  (cytosol)
   Genes: peg.1257

5. Adenosyl cobinamide phosphate guanyltransferase, EC 2.7.7.62
   GTP + H+ + Adenosyl cobinamide phosphate ⇌ PPi + Adenosylcobinamide-GDP  (cytosol)
   Genes: peg.1967

Genes: peg.639, peg.1965, peg.1257, peg.1966, peg.1967